AGORA 1.03 Bifidobacterium longum longum JCM 1217: CoA synthesis
Organism: Bifidobacterium longum longum JCM 1217
7 reactions and 5 genes.

- apoprotein + CoA => acyl carrier protein + H+ + adenosine 3,5-bismonophosphate(4-) in the cytosol. acyl-carrier protein synthase (EC 2.7.8.7), no gene assigned.
- 2-Dehydropantoate + H+ + NADPH <=> NADP+ + (R)-Pantoate in the cytosol. 2 dehydropantoate 2 reductase, encoded by 565042.11.peg.115 or 565042.11.peg.113.
- ATP + (R)-Pantothenate => D-4-Phosphopantothenate + ADP + H+ in the cytosol. Pantothenate Kinase (EC 2.7.1.33), encoded by 565042.11.peg.468.
- D-4-Phosphopantothenate + ATP + L-cysteine => N-((R)-4-Phosphopantothenoyl)-L-cysteine + AMP + H+ + Diphosphate in the cytosol. Phosphopantothenate-Cysteine Ligase (EC 6.3.2, 6.3.2.5), no gene assigned.
- N-((R)-4-Phosphopantothenoyl)-L-cysteine + H+ => CO2 + Pantetheine 4-phosphate in the cytosol. Phosphopantothenoylcysteine Decarboxylase (EC 4.1.1.36), no gene assigned.
- ATP + H+ + Pantetheine 4-phosphate => Dephospho-CoA + Diphosphate in the cytosol. Phosphopantetheine Adenylyltransferase (Ec 2.7.7.3), encoded by 565042.11.peg.334.
- ATP + Dephospho-CoA => ADP + CoA + H+ in the cytosol. Dephospho Coenzyme A Kinase (EC 2.7.1.24), encoded by 565042.11.peg.657.

Genes: 565042.11.peg.657, 565042.11.peg.115, 565042.11.peg.113, 565042.11.peg.468, 565042.11.peg.334